Lysine degradation in an organism or community that the file does not name
Subsystem of 1496.5982.PATRIC.KEGGprot.bhi (csbl/cdifficile_diet_interactions), a genome-scale metabolic model of an organism or community that the file does not name. It holds 4 reactions and 4 genes.
The model file names no subsystems; reactions are grouped by the subsystem or pathway that their identifiers have in BiGG, VMH, KEGG or MetaCyc, so a group may be only a fragment of its pathway.
Gene identifiers with a prefix, such as cdc:CD196_2518, appear to be sequence matches in KEGG and can belong to other species.

- Acetoacetate + Butyryl-CoA ⇌ Butyrate + Acetoacetyl-CoA in the cytosol. Butanoyl-CoA:acetoacetate CoA-transferase (EC 2.8.3.9), encoded by cdc:CD196_2518 or cdf:CD630_26780.
- 2,5-Diaminohexanoate + H2O + NAD ⇌ 2-Amino-5-oxohexanoate + NADH + NH3 + H+ in the cytosol. 2,5-Diaminohexanoate:NAD+ oxidoreductase (deaminating) (EC 1.4.1.12), encoded by cdf:CD630_04420.
- H2O + NADP + 2,5-Diaminohexanoate ⇌ NADPH + NH3 + H+ + 2-Amino-5-oxohexanoate in the cytosol. 2,5-Diaminohexanoate:NADP+ oxidoreductase (deaminating) (EC 1.4.1.12), encoded by cdf:CD630_04420.
- L-Lysine ⇌ L-beta-Lysine in the cytosol. L-Lysine 2,3-aminomutase (EC 5.4.3.2), encoded by tli:Tlie_1391.